Ubiquinone and other terpenoid-quinone biosynthesis in Thermaerobacter marianensis (strain ATCC 700841 / DSM 12885 / JCM 10246 / 7p75a)
Subsystem of Path2Models BMID000000140967, a genome-scale metabolic model of Thermaerobacter marianensis (strain ATCC 700841 / DSM 12885 / JCM 10246 / 7p75a). It holds 16 reactions and 14 genes.
The model assigns no subsystems; reactions are grouped by the KEGG pathway of their KEGG reaction, so a group may be only a fragment of its pathway. Arrows are two-way because the pipeline did not curate directions.

1. 4-(2-carboxyphenyl)-4-oxobutanoyl-CoA dehydratase (cyclizing) (MNXR32993_i), EC 4.1.3.36
   H2O + 1,4-dihydroxy-2-naphthoyl-CoA(4-) <-> H(+) + 4-(2'-carboxyphenyl)-4-oxobutyryl-CoA  (intracellular)
   Genes: Tmar_1622 or MetaCyc_GHKT_1661_MONOMER

2. O-Succinylbenzoate:CoA ligase (AMP-forming) (MNXR33936_i), EC 6.2.1.26
   diphosphate(3-) + AMP + 4-(2'-carboxyphenyl)-4-oxobutyryl-CoA <-> CoA + 2-succinatobenzoate + ATP  (intracellular)
   Genes: Tmar_1613 or MetaCyc_GHKT_1652_MONOMER

3. (1R,6R)-6-hydroxy-2-succinylcyclohexa-2,4-diene-1-carboxylate hydrolyase (2-succinylbenzoate-forming) (MNXR4945_i), EC 4.2.1.113
   2-succinatobenzoate + H2O <-> (1R,6R)-2-(3-carboxylatopropanoyl)-6-hydroxycyclohexa-2,4-diene-1-carboxylate  (intracellular)
   Genes: Tmar_0482 or MetaCyc_GHKT_512_MONOMER

4. 2-succinyl-6-hydroxy-2,4-cyclohexadiene-1-carboxylate synthase (MNXR57288_i), EC 4.2.99.20
   (1R,6R)-2-(3-carboxylatopropanoyl)-6-hydroxycyclohexa-2,4-diene-1-carboxylate + pyruvate <-> 2-succinyl-5-enolpyruvyl-6-hydroxy-3-cyclohexene-1-carboxylate  (intracellular)
   Genes: MetaCyc_GHKT_1662_MONOMER

5. 2-succinyl-5-enolpyruvyl-6-hydroxy-3-cyclohexene-1-carboxylate synthase (MNXR57284_i), EC 2.2.1.9
   H(+) + 2-oxoglutarate + isochorismate(2-) <-> CO(2) + 2-succinyl-5-enolpyruvyl-6-hydroxy-3-cyclohexene-1-carboxylate  (intracellular)
   Genes: Tmar_1623 or MetaCyc_GHKT_1662_MONOMER

6. all-trans-polyprenyl diphosphate:1,4-dihydroxy-2-naphthoate polyprenyltransferase (MNXR59899_i), EC 2.5.1.74
   1,4-dihydroxy-2-naphthoate + all-trans-Octaprenyl diphosphate <-> diphosphate(3-) + CO(2) + 2-Demethylmenaquinone  (intracellular)
   Genes: Tmar_1625

7. S-adenosyl-L-methione:demethylmenaquinone methyltransferase (MNXR59755_i), EC 2.1.1.163
   H(+) + S-adenosyl-L-homocysteine + Menaquinone <-> S-adenosyl-L-methionine + 2-Demethylmenaquinone  (intracellular)
   Genes: Tmar_1264

8. R06859 (MNXR60302_i), EC 2.1.1.163
   H(+) + Phylloquinone + S-adenosyl-L-homocysteine <-> S-adenosyl-L-methionine + demethylphylloquinone  (intracellular)
   Genes: Tmar_1264

9. R06858 (MNXR60301_i), EC 2.5.1.-
   1,4-dihydroxy-2-naphthoate + Phytyl diphosphate <-> diphosphate(3-) + CO(2) + demethylphylloquinone  (intracellular)
   Genes: Tmar_1625

10. R08774 (MNXR60917_i), EC 2.1.1.201
   S-adenosyl-L-homocysteine + 2-Polyprenyl-3-methyl-6-methoxy-1,4-benzoquinone <-> S-adenosyl-L-methionine + 2-Polyprenyl-6-methoxy-1,4-benzoquinone  (intracellular)
   Genes: Tmar_1264

11. methyltransferase (MNXR56039_i), EC 2.1.1.163, 2.1.1.201
   H(+) + S-adenosyl-L-homocysteine + 2-Octaprenyl-3-methyl-6-methoxy-1,4-benzoquinone <-> S-adenosyl-L-methionine + 6-methoxy-2-octaprenyl-1,4-benzoquinone  (intracellular)
   Genes: Tmar_1264

12. 2-polyprenylphenol,NADPH:oxygen oxidoreductase (6-hydroxylating) (MNXR18370_i)
   H2O + NADP(+) + 2-Polyprenyl-6-hydroxyphenol <-> H(+) + dioxygen + 2-Polyprenylphenol + NADPH  (intracellular)
   Genes: Tmar_1359

13. R04987 (MNXR15867_i), EC 1.14.13.-
   3-(all-trans-octaprenyl)benzene-1,2-diol + H2O + NADP(+) <-> H(+) + 2-octaprenylphenol + dioxygen + NADPH  (intracellular)
   Genes: Tmar_1359

14. chorismate hydroxymutase (MNXR3070_i), EC 5.4.4.2, 5.4.99.6
   chorismate(2-) <-> isochorismate(2-)  (intracellular)
   Genes: Tmar_1624 or MetaCyc_GHKT_1663_MONOMER

15. L-tyrosine:2-oxoglutarate aminotransferase (MNXR32524_i), EC 2.6.1.1, 2.6.1.5, 2.6.1.57, 2.6.1.9
   2-oxoglutarate + L-tyrosine zwitterion <-> 3-(4-hydroxyphenyl)pyruvate + L-glutamate  (intracellular)
   Genes: Tmar_0353

16. 1,4-dihydroxy-2-naphthoyl-CoA hydrolase (MNXR9109_i), EC 3.1.2.28
   H2O + 1,4-dihydroxy-2-naphthoyl-CoA(4-) <-> H(+) + CoA + 1,4-dihydroxy-2-naphthoate  (intracellular)

Genes: Tmar_1622, MetaCyc_GHKT_1661_MONOMER, Tmar_1613, MetaCyc_GHKT_1652_MONOMER, Tmar_0482, MetaCyc_GHKT_512_MONOMER, Tmar_1623, MetaCyc_GHKT_1662_MONOMER, Tmar_1359, Tmar_1624, MetaCyc_GHKT_1663_MONOMER, Tmar_1264, Tmar_1625, Tmar_0353